Secondary Metabolites: Leucine Biosynthesis (SMP0465459)

Organism: Escherichia coli W
Category: Metabolite Pathway / Metabolic
Propagated by homology from SMP0000996

Description:
Leucine biosynthesis involves a five-step conversion process starting with a 3-methyl-2-oxovaleric acid interacting with acetyl-CoA and a water molecule through a 2-isopropylmalate synthase resulting in Coenzyme A, hydrogen Ion and 2-isopropylmalic acid. The latter compound reacts with isopropylmalate isomerase which dehydrates the compound resulting in a Isopropylmaleate. This compound reacts with water through a isopropylmalate isomerase resulting in 3-isopropylmalate. This compound interacts with a NAD-driven D-malate / 3-isopropylmalate dehydrogenase results in 2-isopropyl-3-oxosuccinate. This compound interacts spontaneously with hydrogen resulting in the release of carbon dioxide and ketoleucine. Ketoleucine interacts in a reversible reaction with L-glutamic acid through a branched-chain amino-acid aminotransferase resulting in Oxoglutaric acid and L-leucine. 2-isopropylmalate synthase and terminal transaminase TyrB can both be suppressed by leucine. 2-keto-isovalerate and tyrosine can both inhibit the TyrB, which lead to absence of IlvE activity. Without IlvE activity, 2-ketoisocaproate could not convert to leucine since branched-chain amino-acid aminotransferase (IlvE) is the only enzyme to facilitate the reaction.

References:
PMID 1630901, PMID 9278503, PMID 16738553, PMID 2124684, PMID 9003442, PMID 8875643, PMID 9086278, PMID 9097040, PMID 3897211, PMID 392469, PMID 3550695, PMID 3521591, PMID 3907634, PMID 3308851